One subsystem of Oleispira_sp_MAG_01_testmultiplegenomes (TheMEMOLab/SalmonMicrobialGenomeAtlas_SMGA), a genome-scale metabolic model of an organism or community that the file does not name: 4 reactions and 4 genes.
The model file names no subsystems; reactions are grouped by the subsystem or pathway that their identifiers have in BiGG, VMH, KEGG or MetaCyc, so a group may be only a fragment of its pathway.

1. GTP 7 8 8 9 dihydrolase, EC 3.5.4.16
   H2O + GTP => H+ + Formate + 2-Amino-4-hydroxy-6-(erythro-1,2,3-trihydroxypropyl)dihydropteridine triphosphate  (cytosol)
   Genes: Oleispira_sp._MAG_01__testmultiplegenomes.RAST.CDS.2366

2. 1 4 dihydroxy 2 naphthoate octaprenyltransferase, EC 2.5.1.74
   1,4-Dihydroxy-2-naphthoate + All-trans-Octaprenyl diphosphate => Diphosphate + CO2 + 2-Demethylmenaquinol 8  (cytosol)
   Genes: Oleispira_sp._MAG_01__testmultiplegenomes.RAST.CDS.2608

3. 5 demethylubiquinone 8 methyltransferase, EC 2.1.1.64
   S-Adenosyl-L-methionine + 2-Octaprenyl-3-methyl-5-hydroxy-6-methoxy-1,4-benzoquinol <=> H+ + S-Adenosyl-L-homocysteine + Ubiquinol-8  (cytosol)
   Genes: Oleispira_sp._MAG_01__testmultiplegenomes.RAST.CDS.807

4. 2 OCTAPRENYL METHOXY BENZOQ METH RXNc, EC 2.1.1.201
   S-Adenosyl-L-methionine + 2-Octaprenyl-6-methoxy-1,4-benzoquinol <=> H+ + S-Adenosyl-L-homocysteine + 2-Octaprenyl-3-methyl-6-methoxy- 1,4-benzoquinol  (cytosol)
   Genes: Oleispira_sp._MAG_01__testmultiplegenomes.RAST.CDS.3411

Genes: Oleispira_sp._MAG_01__testmultiplegenomes.RAST.CDS.2366, Oleispira_sp._MAG_01__testmultiplegenomes.RAST.CDS.2608, Oleispira_sp._MAG_01__testmultiplegenomes.RAST.CDS.807, Oleispira_sp._MAG_01__testmultiplegenomes.RAST.CDS.3411

Subsystem: superpathway of chorismate metabolism